AGORA2 Staphylococcus aureus subsp aureus 091751: Reactions with no subsystem
Organism: Staphylococcus aureus subsp aureus 091751
13 reactions and 19 genes.

reaction | equation | compartment | EC | gene rule | PMID
ATPS4: ATP synthase (four protons for one ATP) | ADP [cytosol] + 4 H+ [extracellular space] + phosphate [cytosol] => ATP [cytosol] + H2O [cytosol] + 3 H+ [cytosol] | several | 3.6.3.14 | unknown gene and S091751_RS05765 and S091751_RS05760 and S091751_RS05775 and S091751_RS05770 and unknown gene and S091751_RS05780 and unknown genes | -
CYTBD: cytochrome oxidase bd (ubiquinol-8: 2 protons) | 2 H+ [cytosol] + 0.5 O2 [cytosol] + Ubiquinol-8 [cytosol] => H2O [cytosol] + 2 H+ [extracellular space] + Ubiquinone-8 [cytosol] | several | 1.10.3.14 | 1137129.3.1759.peg or 1137129.3.1760.peg | -
HYD1: hydrogenase (ubiquinone-8: 2 protons) | Hydrogen [cytosol] + 2 H+ [cytosol] + Ubiquinone-8 [cytosol] => 2 H+ [extracellular space] + Ubiquinol-8 [cytosol] | several | 1.12.99.6 | unknown gene and S091751_RS13155 and unknown genes | -
NADH5: NADH dehydrogenase (ubiquinone-8 ) | H+ + NADH + Ubiquinone-8 => NAD+ + Ubiquinol-8 | cytosol | 1.6.5.3 | (S091751_RS06140 or S091751_RS06155) or S091751_RS16055 | -
NO3R1: Nitrate reductase (Ubiquinol-8) | 2 H+ [cytosol] + Nitrate [cytosol] + Ubiquinol-8 [cytosol] => H2O [cytosol] + 2 H+ [extracellular space] + Nitrite [cytosol] + Ubiquinone-8 [cytosol] | several | 1.7.99.4 | 1137129.3.2554_1.peg or 1137129.3.2555_2.peg or 1137129.3.2556_4.peg or 1137129.3.2557_3.peg | -
CYOmq: Cytochrome oxidase, proton pump (Menaquinol) | 4 H+ [cytosol] + Menaquinol 8 [cytosol] + 0.5 O2 [cytosol] => H2O [cytosol] + 4 H+ [extracellular space] + Menaquinone 8 [cytosol] | several | 1.10.3.12 | 1137129.3.1731_10.peg or 1137129.3.1732_9.peg or 1137129.3.1733_11.peg or 1137129.3.1734_12.peg | -
NADH10: NADH dehydrogenase (menaquinone-8 & 0 protons) | H+ + Menaquinone 8 + NADH => Menaquinol 8 + NAD+ | cytosol | 1.6.5.3 | (S091751_RS06155 or S091751_RS06140) or S091751_RS16055 | -
CYTBD2: cytochrome oxidase bd (menaquinol-8: 2 protons) | 2 H+ [cytosol] + Menaquinol 8 [cytosol] + 0.5 O2 [cytosol] => H2O [cytosol] + 2 H+ [extracellular space] + Menaquinone 8 [cytosol] | several | 1.10.3.12 | 1137129.3.1759.peg or 1137129.3.1760.peg | -
bio1 | 0.0079397 10-Formyltetrahydrofolate + 0.0079397 2-Demethylmenaquinone 8 + 0.0079397 5-Methyltetrahydrofolate + 0.0079397 acyl carrier protein + 0.0018061 Peptidoglycan polymer (n subunits) + 0.0079397 Adenosylcobalamin + 0.0018061 Anteisoheptadecanoyllipoteichoic acid (n=24), linked, unsubstituted + 0.0018061 Anteisoheptadecanoyllipoteichoic acid (n=24), linked, N-acetyl-D-glucosamine + 0.0018061 Anteisoheptadecanoyllipoteichoic acid (n=24), linked, D-alanine substituted + 0.0018061 Anteisoheptadecanoyllipoteichoic acid (n=24), linked, glucose substituted + 0.26756 L-alanine + 0.0079397 S-Adenosyl-L-methionine + 0.1934 L-arginine + 0.14833 L-asparagine + 0.14833 L-aspartate + 41.2914 ATP + 0.0079397 calcium(2+) + 0.0079397 Chloride + 0.0085871 cardiolipin (tetraoctadecanoyl, n-C18:0) + 0.0085871 cardiolipin (14-methyl-hexadecanoyl, anteiso-C17) + 0.0085871 cardiolipin (15-methyl-hexadecanoyl, iso-C17) + 0.0079397 CoA + 0.0079397 Co2+ + 0.026124 CTP + 0.0079397 Cu2+ + 0.056954 L-cysteine + 0.018116 dATP + 0.0087623 dCTP + 0.0087623 dGTP + DNA replication + 0.018116 dTTP + 0.0079397 FAD + 0.0079397 Fe2+ + 0.0079397 Fe3+ + 0.261 L-glutamine + 0.261 L-glutamate + 0.40933 Glycine + 0.0018061 glycerol teichoic acid (n=45), linked, unsubstituted + 0.0018061 glycerol teichoic acid (n=45), linked, D-ala substituted + 0.0018061 glycerol teichoic acid (n=45), linked, glucose substituted + 0.0079397 Reduced glutathione + 0.042403 GTP + 41.257 H+ + 0.081948 L-histidine + 0.0018061 Isoheptadecanoyllipoteichoic acid (n=24), linked, unsubstituted + 0.0018061 Isoheptadecanoyllipoteichoic acid (n=24), linked, N-acetyl-D-glucosamine + 0.0018061 Isoheptadecanoyllipoteichoic acid (n=24), linked, D-alanine substituted + 0.0018061 Isoheptadecanoyllipoteichoic acid (n=24), linked, glucose substituted + 0.27043 L-isoleucine + 0.0079397 potassium + 0.34746 L-leucine + 0.3237 L-lysine + 0.1135 L-methionine + 0.0079397 magnesium + 0.0079397 Mn2+ + 0.0079397 Menaquinone 8 + 0.0079397 NAD+ + 0.0079397 NADP+ + 0.0085871 phosphatidylethanolamine (dioctadecanoyl, n-C18:0) + 0.0085871 Phosphatidylethanolamine (14-methyl-hexadecanoyl, anteiso-C17) + 0.0085871 Phosphatidylethanolamine (15-methyl-hexadecanoyl, iso-C17) + 0.0085871 Phosphatidylglycerol (dioctadecanoyl, n-C18:0) + 0.0085871 Phosphatidylglycerol (14-methyl-hexadecanoyl, anteiso-C17) + 0.0085871 Phosphatidylglycerol (15-methyl-hexadecanoyl, iso-C17) + 0.17619 L-phenylalanine + 0.0079397 Protoheme + 0.16103 L-proline + Protein biosynthesis + 0.0079397 Putrescine + 0.0079397 Pyridoxal 5-phosphate + 0.0079397 Ubiquinone-8 + 0.0079397 Riboflavin + RNA transcription + 0.21675 L-serine + 0.0079397 Siroheme + 0.0079397 sulfate + 0.0079397 Spermidine + 0.0018061 Stearoyllipoteichoic acid (n=24), linked, unsubstituted + 0.0018061 Stearoyllipoteichoic acid (n=24), linked, N-acetyl-D-glucosamine + 0.0018061 Stearoyllipoteichoic acid (n=24), linked, D-alanine substituted + 0.0018061 Stearoyllipoteichoic acid (n=24), linked, glucose substituted + 0.0018061 minor teichoic acid (acetylgalactosamine glucose phosphate, n=30) + 0.001806 teichuronic acid (GlcA + GalNac, 45 repeating unit) + 0.0079397 5,6,7,8-Tetrahydrofolate + 0.0079397 Thiamine diphosphate + 0.18684 L-threonine + 0.054496 L-tryptophan + 0.11104 L-tyrosine + 0.0018061 Undecaprenyl diphosphate + 0.001806 UDP-D-glucuronate + 0.028225 UTP + 0.30772 L-valine + 0.0079397 Zinc => 0.0072242 Peptidoglycan polymer (n-1 subunits) + 41.257 ADP + 0.0079397 apoprotein + Produced biomass + 0.0079397 Cobinamide + 0.0079397 5,6-Dimethylbenzimidazole + 45.354 H2O + 41.2491 phosphate + 0.1849 Diphosphate | cytosol | - | - | -
NO3R2: Nitrate reductase (Menaquinol-8) | 2 H+ [cytosol] + Menaquinol 8 [cytosol] + Nitrate [cytosol] => H2O [cytosol] + 2 H+ [extracellular space] + Menaquinone 8 [cytosol] + Nitrite [cytosol] | several | 1.7.99.4 | 1137129.3.2554_1.peg or 1137129.3.2555_2.peg or 1137129.3.2556_4.peg or 1137129.3.2557_3.peg | -
TMAOR1: Trimethylamine N-oxide reductase (menaquinol 8) | H+ + Menaquinol 8 + Trimethylamine N-oxide => H2O + Menaquinone 8 + trimethylamine | cytosol | 1.6.6.9 | - | -
NADH9: NADH dehydrogenase (demethylmenaquinone-8 & 0 protons) | 2-Demethylmenaquinone 8 + H+ + NADH => 2-Demethylmenaquinol 8 + NAD+ | cytosol | 1.6.5.3 | (S091751_RS06140 or S091751_RS06155) or S091751_RS16055 | -
TMAOR2: Trimethylamine N-oxide reductase (demethylmenaquinol 8) | 2-Demethylmenaquinol 8 + H+ + Trimethylamine N-oxide => 2-Demethylmenaquinone 8 + H2O + trimethylamine | cytosol | 1.6.6.9 | - | -

Genes: S091751_RS05765, S091751_RS05760, S091751_RS05775, S091751_RS05770, S091751_RS05780, 1137129.3.1731_10.peg, 1137129.3.1732_9.peg, 1137129.3.1733_11.peg, 1137129.3.1734_12.peg, 1137129.3.1759.peg, 1137129.3.1760.peg, S091751_RS13155, S091751_RS06155, S091751_RS06140, S091751_RS16055, 1137129.3.2554_1.peg, 1137129.3.2555_2.peg, 1137129.3.2556_4.peg, 1137129.3.2557_3.peg